Brucella (asaldivar93/cobra): Reactions with no subsystem (part 5 of 6)
Organism: an organism or community that the file does not name
1141 reactions and 2633 genes.

reaction | equation | compartment | EC | gene rule | PMID
_RXN1G_294_Brla | a cis,cis 13,25-3-hydroxy C44:2-[acyl-carrier-protein] <-> a trans-delta2-cis,cis-delta13,25-C44:3-[acp] + H2O | cytosol | - | G185E-4778 or G185E-4777 | -
_RXN1G_196_Brla | a trans-delta2-cis,cis-delta11,23-C42:3-[acp] + NADH + PROTON cy <-> a cis,cis-delta11,23-C42:2-[acp] + NAD+ | cytosol | - | G185E-5668 | -
_RXN1G_637_Brla | a cis,cis-delta11,23-3-oxo-C42:2-[acp] + NADPH + PROTON cy <-> a cis,cis-delta 11,23-3-hydroxy C42:2-[acyl-carrier-protein] + NADP+ | cytosol | - | G185E-5667 | -
_RXN1G_127_Brla | a cis,cis-delta 11,23-3-hydroxy C42:2-[acyl-carrier-protein] <-> a trans-delta2-cis,cis-delta11,23-C42:3-[acp] + H2O | cytosol | - | G185E-4778 or G185E-4777 | -
_RXN1G_509_Brla | a trans-delta2-cis,cis-9,21-C40:3-[acp] + NADH + PROTON cy <-> a cis,cis-delta9,21-C40:2-[acp] + NAD+ | cytosol | - | G185E-5668 | -
_RXN1G_252_Brla | a cis,cis-delta9,21-3-oxo-C40:2-[acp] + NADPH + PROTON cy <-> a cis,cis-delta 9,21-3-hydroxy C40:2-[acyl-carrier-protein] + NADP+ | cytosol | - | G185E-5667 | -
_RXN1G_309_Brla | a cis,cis-delta 9,21-3-hydroxy C40:2-[acyl-carrier-protein] <-> a trans-delta2-cis,cis-9,21-C40:3-[acp] + H2O | cytosol | - | G185E-4778 or G185E-4777 | -
_RXN1G_339_Brla | a trans-delta2-cis-cis-delta7-19-C38:3-[acp] + NADH + PROTON cy <-> a cis,cis-delta7,19-C38:2-[acp] + NAD+ | cytosol | - | G185E-5668 | -
_RXN1G_262_Brla | a cis,cis-delta7,19-3-oxo-C38:2-[acp] + NADPH + PROTON cy <-> a cis,cis-delta7,19-3-hydroxyC38:2-[acp] + NADP+ | cytosol | - | G185E-5667 | -
_RXN1G_308_Brla | a cis,cis-delta7,19-3-hydroxyC38:2-[acp] <-> a trans-delta2-cis-cis-delta7-19-C38:3-[acp] + H2O | cytosol | - | G185E-4778 or G185E-4777 | -
_RXN1G_193_Brla | a trans-delta2-cis,cis-5,17-C36:3-[acp] + NADH + PROTON cy <-> a cis,cis-delta5,17-C36:2-[acp] + NAD+ | cytosol | - | G185E-5668 | -
_RXN1G_408_Brla | a cis,cis-delta5,17-3-oxo-C36:2-[acp] + NADPH + PROTON cy <-> a cis,cis-delta5,17-3-hydroxyC36:2[acp] + NADP+ | cytosol | - | G185E-5667 | -
_RXN1G_464_Brla | a cis,cis-delta5,17-3-hydroxyC36:2[acp] <-> a trans-delta2-cis,cis-5,17-C36:3-[acp] + H2O | cytosol | - | G185E-4778 or G185E-4777 | -
_RXN1G_287_Brla | a cis-delta21-3-oxo-C40:1-[acp] + NADPH + PROTON cy <-> a cis-delta21-3-hydroxyC40:1-[acp] + NADP+ | cytosol | - | G185E-5667 | -
_RXN1G_355_Brla | a cis-delta21-3-hydroxyC40:1-[acp] <-> a trans-delta2-cis-delta21-C40:2-[acp] + H2O | cytosol | - | G185E-4778 or G185E-4777 | -
_RXN1G_53_Brla | a trans-delta2-cis-delta21-C40:2-[acp] <-> a cis,cis-delta3,21-C40:2-[acp] | cytosol | - | G185E-5309 or G185E-5308 | -
_RXN1G_1130_Brla | a trans-delta2-cis-delta19-C38:2-[acp] + NADH + PROTON cy <-> a cis-delta19-C38:1-[acp] + NAD+ | cytosol | - | G185E-5668 | -
_RXN1G_1053_Brla | a cis-delta19-3-oxo-C38:1-[acp] + NADPH + PROTON cy <-> a cis-delta19-3-hydroxyC38:1-[acp] + NADP+ | cytosol | - | G185E-5667 | -
_RXN1G_1084_Brla | a cis-delta19-3-hydroxyC38:1-[acp] <-> a trans-delta2-cis-delta19-C38:2-[acp] + H2O | cytosol | - | G185E-4778 or G185E-4777 | -
_RXN1G_962_Brla | a trans-delta2-cis-delta17-C36:2-[acp] + NADH + PROTON cy -> a cis-delta17-C36:1-[acp] + NAD+ | cytosol | - | G185E-5668 | -
_RXN1G_881_Brla | a cis-delta17-3-oxo-C36:1-[acp] + NADPH + PROTON cy <-> a cis-delta17-3-hydroxyC36:1-[acp] + NADP+ | cytosol | - | G185E-5667 | -
_RXN1G_912_Brla | a cis-delta17-3-hydroxyC36:1-[acp] <-> a trans-delta2-cis-delta17-C36:2-[acp] + H2O | cytosol | - | G185E-4778 or G185E-4777 | -
_RXN1G_396_Brla | a trans-delta2-cis-delta15-C34:2-[acp] + NADH + PROTON cy <-> a cis-delta15-C34:1-[acp] + NAD+ | cytosol | - | G185E-5668 | -
_RXN1G_358_Brla | a cis-delta15-3-oxo-C34:1-[acp] + NADPH + PROTON cy <-> a cis-delta15-3-hydroxyC34:1-[acp] + NADP+ | cytosol | - | G185E-5667 | -
_RXN1G_377_Brla | a cis-delta15-3-hydroxyC34:1-[acp] <-> a trans-delta2-cis-delta15-C34:2-[acp] + H2O | cytosol | - | G185E-4778 or G185E-4777 | -
_RXN1G_674_Brla | a trans-delta2-cis-delta15-C34:2-[acp] <-> a cis,cis-delta3,15-C34:2-[acp] | cytosol | - | G185E-5308 or G185E-5309 | -
_RXN1G_299_Brla | a trans-delta2-cis-delta13-C32:2-[acp] + NADH + PROTON cy <-> a cis-delta13-C32:1-[acp] + NAD+ | cytosol | - | G185E-5668 | -
_RXN1G_260_Brla | a cis-delta13-3-oxo-C32:1-[acp] + NADPH + PROTON cy <-> a cis-delta13-3-hydroxyC32:1-[acp] + NADP+ | cytosol | - | G185E-5667 | -
_RXN1G_279_Brla | a cis-delta13-3-hydroxyC32:1-[acp] <-> a trans-delta2-cis-delta13-C32:2-[acp] + H2O | cytosol | - | G185E-4778 or G185E-4777 | -
_RXN1G_210_Brla | a trans-delta2-cis-delta11-C30:2-[acp] + NADH + PROTON cy <-> a cis-delta11-C30:1-[acp] + NAD+ | cytosol | - | G185E-5668 | -
_RXN1G_163_Brla | a cis-delta11-3-oxo-C30:1-[acp] + NADPH + PROTON cy <-> a cis-delta11-3-hydroxyC30:1-[acp] + NADP+ | cytosol | - | G185E-5667 | -
_RXN1G_188_Brla | a cis-delta11-3-hydroxyC30:1-[acp] <-> a trans-delta2-cis-delta11-C30:2-[acp] + H2O | cytosol | - | G185E-4778 or G185E-4777 | -
_RXN1G_285_Brla | a trans-delta2-cis-delta9-C28:2-[acp] + NADH + PROTON cy <-> a cis-delta9-C28:1-[acp] + NAD+ | cytosol | - | G185E-5668 | -
_RXN1G_240_Brla | a cis-delta9-3-oxo-C28:1-[acp] + NADPH + PROTON cy <-> a cis-delta9-3-hydroxyC28:1-[acp] + NADP+ | cytosol | - | G185E-5667 | -
_RXN1G_266_Brla | a cis-delta9-3-hydroxyC28:1-[acp] <-> a trans-delta2-cis-delta9-C28:2-[acp] + H2O | cytosol | - | G185E-4778 or G185E-4777 | -
_RXN1G_37_Brla | a trans-delta2-cis-delta7-C26:2-[acp] + NADH + PROTON cy <-> a cis-delta7-C26:1-[acp] + NAD+ | cytosol | - | G185E-5668 | -
_RXN1G_364_Brla | a cis-delta7-3-oxo-C26:1-[acp] + NADPH + PROTON cy <-> a cis-delta7-3-hydroxyC26:1-[acp] + NADP+ | cytosol | - | G185E-5667 | -
_RXN1G_420_Brla | a cis-delta7-3-hydroxyC26:1-[acp] <-> a trans-delta2-cis-delta7-C26:2-[acp] + H2O | cytosol | - | G185E-4778 or G185E-4777 | -
_RXN1G_171_Brla | a trans-delta2-cis-delta5-C24:2-[acp] + NADH + PROTON cy <-> a cis-delta5-C24:1-[acp] + NAD+ | cytosol | - | G185E-5668 | -
_CTPSYN_RXN_Brla | ATP + UTP + L-Glutamine + H2O <-> 2 PROTON cy + ADP + Phosphate + CTP + L-Glutamate | cytosol | - | EG10810 or BSU37150 or HS00585 or HS10382 | -
_RXN_12195_Brla | H2O + CTP -> PROTON cy + Phosphate + CDP | cytosol | - | HS06064 or G-15527 | -
_CDPREDUCT_RXN_Brla | CDP + Reduced thioredoxin -> DCDP + Oxidized thioredoxin + H2O | cytosol | - | G-12120 or G-12124 or G-12125 or HS10398 or HS09541 or AT3G23580 or AT2G21790 or YER070W or YGR180C or YJL026W or EG10661 or EG10660 | -
_1848_RXN_Brla | 3'-Phosphoadenylyl sulfate + Reduced thioredoxin <-> Adenosine 3',5'-bisphosphate + Oxidized thioredoxin + 2 PROTON cy + Sulfite | cytosol | - | YPR167C or EG10189 | -
_325_BISPHOSPHATE_NUCLEOTIDASE_RXN_Brla | Adenosine 3',5'-bisphosphate + H2O -> Phosphate + AMP | cytosol | - | EG10043 | -
_THIOREDOXIN_REDUCT_NADPH_RXN_Brla | Oxidized thioredoxin + NADPH + PROTON cy -> Reduced thioredoxin + NADP+ | cytosol | - | G-195 or G-11627 or EG11032 | -
_UDPREDUCT_RXN_Brla | UDP + Reduced thioredoxin -> DUDP + Oxidized thioredoxin + H2O | cytosol | - | HS10398 or HS09541 or AT3G23580 or AT2G21790 or YER070W or YGR180C or YJL026W or EG10661 or EG10660 | -
_ADPREDUCT_RXN_Brla | ADP + Reduced thioredoxin -> DADP + Oxidized thioredoxin + H2O | cytosol | - | HS10398 or HS09541 or AT3G23580 or AT2G21790 or YER070W or YGR180C or YJL026W or EG10661 or EG10660 | -
_RXN0_747_Brla | ADP + Reduced-NrdH-Proteins <-> DADP + Oxidized-NrdH-Proteins + H2O | cytosol | - | G-10550 or G-10551 or EG12381 or EG20257 | -
_RXN0_748_Brla | GDP + Reduced-NrdH-Proteins <-> DGDP + Oxidized-NrdH-Proteins + H2O | cytosol | - | G-10550 or G-10551 or EG12381 or EG20257 | -
_GDPREDUCT_RXN_Brla | GDP + Reduced thioredoxin -> DGDP + Oxidized thioredoxin + H2O | cytosol | - | HS10398 or HS09541 or AT3G23580 or AT2G21790 or YER070W or YGR180C or YJL026W or EG10661 or EG10660 | -
_RXN1G_72_Brla | a cis-delta5-3-oxo-C24:1-[acp] + NADPH + PROTON cy <-> a cis-delta5-3-hydroxyC24:1-[acp] + NADP+ | cytosol | - | G185E-5667 | -
_RXN1G_27_Brla | a cis-delta5-3-hydroxyC24:1-[acp] <-> a trans-delta2-cis-delta5-C24:2-[acp] + H2O | cytosol | - | G185E-4778 or G185E-4777 | -
_RXN1G_526_Brla | a trans-tetracos-2-enoyl-[acp] + NADH + PROTON cy <-> Lignoceroyl-ACPs + NAD+ | cytosol | - | G185E-6762 | -
_RXN1G_508_Brla | 3-oxo-lignoceroyl-ACPs + NADPH + PROTON cy <-> R-3-hydroxylignoceroyl-ACPs + NADP+ | cytosol | - | G185E-6762 | -
_RXN1G_517_Brla | R-3-hydroxylignoceroyl-ACPs <-> a trans-tetracos-2-enoyl-[acp] + H2O | cytosol | - | G185E-6762 | -
_RXN1G_499_Brla | Behenoyl-ACPs + Malonyl-CoA + PROTON cy <-> 3-oxo-lignoceroyl-ACPs + CO2 + CoA | cytosol | - | G185E-6762 | -
_RXN1G_488_Brla | a trans-docos-2-enoyl-[acp] + NADH + PROTON cy <-> Behenoyl-ACPs + NAD+ | cytosol | - | G185E-6762 | -
_NICONUCADENYLYLTRAN_RXN_Brla | Nicotinate D-ribonucleotide + ATP + PROTON cy <-> Deamino-NAD+ + Diphosphate | cytosol | - | YGR010W or YLR328W or HS10701 or HS08173 or HS08953 or G6350 | -
_NAD_SYNTH_NH3_RXN_Brla | Ammonia + ATP + Deamino-NAD+ -> PROTON cy + AMP + Diphosphate + NAD+ | cytosol | - | EG10663 | -
_QUINOPRIBOTRANS_RXN_Brla | 2 PROTON cy + 5-Phospho-alpha-D-ribose 1-diphosphate + Quinolinate -> CO2 + Nicotinate D-ribonucleotide + Diphosphate | cytosol | - | YFR047C or G-9689 or G-9690 or AT2G01350 or HS02508 or EG11546 | -
_DMBPPRIBOSYLTRANS_RXN_Brla | Nicotinate D-ribonucleotide + 5,6-Dimethylbenzimidazole -> N1-(5-Phospho-alpha-D-ribosyl)-5,6-dimethylbenzimidazole + Nicotinate + PROTON cy | cytosol | - | G-10055 or G-10080 or G-44074 or G-44075 | -
_NICOTINATEPRIBOSYLTRANS_RXN_Brla | Nicotinate + 5-Phospho-alpha-D-ribose 1-diphosphate + ATP + H2O -> Nicotinate D-ribonucleotide + Diphosphate + ADP + Phosphate | cytosol | - | YOR209C or EG10742 | -
_RIBOFLAVINSYNDEAM_RXN_Brla | PROTON cy + H2O + 2,5-Diamino-6-(ribosylamino)-4-(3H)-pyrimidinone 5'-phosphate <-> 5-Amino-6-(5'-phosphoribosylamino)uracil + Ammonia | cytosol | - | AT4G20960 or G-58287 or EG11321 | -
_RIBOFLAVINSYNREDUC_RXN_Brla | 5-Amino-6-(5'-phosphoribosylamino)uracil + NADPH + PROTON cy <-> 5-Amino-6-(5'-phosphoribitylamino)uracil + NADP+ | cytosol | - | G-15493 or G-58287 or EG11321 | -
_RIBOPHOSPHAT_RXN_Brla | 5-Amino-6-(5'-phosphoribitylamino)uracil + H2O -> 4-(1-D-Ribitylamino)-5-aminouracil + Phosphate | cytosol | - | BSU04040 or G6442 or EG11202 | -
_LUMAZINESYN_RXN_Brla | 4-(1-D-Ribitylamino)-5-aminouracil + 3,4-dihydroxy-2-butanone 4-phosphate -> 6,7-Dimethyl-8-(1-D-ribityl)lumazine + PROTON cy + Phosphate + 2 H2O | cytosol | - | YOL143C or G-11173 or G-11176 or AT2G44050 or EG11322 | -
_RIBOFLAVIN_SYN_RXN_Brla | 2 6,7-Dimethyl-8-(1-D-ribityl)lumazine + PROTON cy -> 4-(1-D-Ribitylamino)-5-aminouracil + Riboflavin | cytosol | - | YBR256C or G-11171 or G-11175 or AT2G20690 or EG11406 | -
_RIBOFLAVINKIN_RXN_Brla | Riboflavin + ATP <-> FMN + ADP + PROTON cy | cytosol | - | YDR236C or G-11174 or AT4G21470 or HS05938 or EG11079 | -
_FADSYN_RXN_Brla | FMN + ATP + PROTON cy <-> FAD + Diphosphate | cytosol | - | YDL045C or G-11174 or AT4G21470 or HS08520 or G-12754 or EG11079 | -
_FMNREDUCT_RXN_Brla | FMN + NADH + 2 PROTON cy <-> Reduced FMN + NAD+ | cytosol | - | G-10077 or G-14969 or EG10334 | -
_RXN_8771_Brla | Reduced FMN + O2 <-> 5,6-Dimethylbenzimidazole + D-Erythrose 4-phosphate + 2,4,5,6-pyrimidinetetrol | cytosol | - | G-10023 | -
_27739_RXN_Brla | PROTON cy + Glycerol 3-phosphate + CTP <-> CDPglycerol + Diphosphate | cytosol | - | BSU35740 or G-44668 or G-44685 | -
_RXN_19338_Brla | 2 [corrinoid adenosyltranferase]-cob(II)inamide + FADH2 <-> 2 [corrinoid adenosyltranferase]-cob(I)inamide + FAD + 2 PROTON cy | cytosol | - | G-10061 or G-11346 | -
_RXN_19343_Brla | 2 ATP + 2 [corrinoid adenosyltranferase]-cob(I)inamide -> 2 5'-deoxy-5'-adenosylcobinamide + 2 a + 2 Inorganic triphosphate | cytosol | - | G-10061 or G-11346 | -
_R346_RXN_Brla | 5'-deoxy-5'-adenosylcobinamide + H2O -> (2R)-(-)-2-hydroxypropylamine + Adenosyl-cobyric acid | cytosol | - | G-11339 or G-11342 | -
_63110_RXN_Brla | (2R)-(-)-2-hydroxypropylamine + Adenosyl-cobyric acid + ATP -> PROTON cy + ADP + Phosphate + 5'-deoxy-5'-adenosylcobinamide | cytosol | - | - | -
_PREPHENATEDEHYDRAT_RXN_Brla | PROTON cy + Prephenate -> 2-oxo-3-phenylpropanoate + H2O + CO2 | cytosol | - | G-287 or G-14927 or EG10707 | -
_231180_RXN_Brla | Acetyl-CoA + Malonyl-[acyl-carrier protein] + PROTON cy <-> an acetoacetyl-[acp] + CoA + CO2 | cytosol | - | G-8322 or G185E-6762 or G-15300 or EG10277 | -
_RXN_9514_Brla | an acetoacetyl-[acp] + NADPH + PROTON cy <-> (R)-3-Hydroxybutanoyl-[acyl-carrier protein] + NADP+ | cytosol | - | AT1G24360 or G185E-6762 or HS03575 or HS07256 or EG11318 | -
_4_2_1_58_RXN_Brla | (R)-3-Hydroxybutanoyl-[acyl-carrier protein] <-> H2O + trans-but-2-enoyl-[acp] | cytosol | - | G185E-6762 or G66-33210 or EG11284 | -
_RXN_9657_Brla | trans-but-2-enoyl-[acp] + NADH + PROTON cy <-> Butyryl-ACP (n-C4:0ACP) + NAD+ | cytosol | - | G-10792 or G185E-6762 or G-15301 or G-15302 or EG11528 | -
_NANK_RXN_Brla | 2-acetamido-2-deoxy-beta-D-mannopyranose + ATP <-> PROTON cy + N-Acetyl-D-mannosamine 6-phosphate + ADP | cytosol | - | G-9984 or G-11076 or G7676 | -
_NANE_RXN_Brla | N-Acetyl-D-mannosamine 6-phosphate <-> N-Acetyl-D-glucosamine 6-phosphate | cytosol | - | G-43727 | -
_111264_RXN_Brla | L-Idonate + NAD+ <-> 5-Dehydro-D-gluconate + NADH + PROTON cy | cytosol | - | G7893 | -
_GLUCONATE_5_DEHYDROGENASE_RXN_Brla | 5-Dehydro-D-gluconate + NADH + PROTON cy <-> D-Gluconate + NAD+ | cytosol | - | G7892 | -
_GLUCONOKIN_RXN_Brla | ATP + D-Gluconate -> PROTON cy + 6-Phospho-D-gluconate + ADP | cytosol | - | HS14230 or EG12629 or EG12152 | -
_RXN_3341_Brla | 6-Phospho-D-gluconate + NAD+ -> D-Ribulose 5-phosphate + CO2 + NADH | cytosol | - | G-3221 or G-9942 | -
_R10_RXN_Brla | D-Ribulose 5-phosphate + Formaldehyde -> CPD-26 | cytosol | - | G-3184 or G-3185 or G-3201 or G-44608 | -
_R12_RXN_Brla | CPD-26 <-> Beta-D-Fructose 6-phosphate | cytosol | - | G-3202 or G-3203 or G-44608 | -
_SUCROSE_PHOSPHATE_SYNTHASE_RXN_Brla | UDPglucose + Beta-D-Fructose 6-phosphate -> 6-O-Phosphonosucrose + UDP + PROTON cy | cytosol | - | G-17675 or G-17674 or G-17673 | -
_ASPDECARBOX_RXN_Brla | PROTON cy + 1-deoxy-1-(N6-lysino)-D-fructose -> Beta-Alanine + CO2 | cytosol | - | G-9457 or EG11747 | -
_SAMDECARB_RXN_Brla | (S)-S-adenosyl-L-methionine + PROTON cy -> CO2 + S-Adenosylmethioninamine | cytosol | - | G-8991 or HS04667 or YOL052C or EG10962 | -
_SPERMIDINESYN_RXN_Brla | Putrescine + S-Adenosylmethioninamine <-> PROTON cy + Spermidine + 5-Methylthioadenosine | cytosol | - | G-275 or HS04027 or YPR069C or EG10963 | -
_RXN0_5217_Brla | 1,5-Diaminopentane + S-Adenosylmethioninamine <-> PROTON cy + N-3-aminopropyl-1,5-diaminopentane + 5-Methylthioadenosine | cytosol | - | EG10963 | -
_ORNDECARBOX_RXN_Brla | PROTON cy + Ornithine -> CO2 + Putrescine | cytosol | - | G-19 or HS03935 or G-11436 or G-11437 or G-11438 or YKL184W or EG10964 or EG10961 | -
_N_CARBAMOYLPUTRESCINE_AMIDASE_RXN_Brla | 2 PROTON cy + N-Carbamoylputrescine + H2O -> Putrescine + CO2 + Ammonia | cytosol | - | G-1261 or G-37 or G-15133 | -
_ARGDECARBOX_RXN_Brla | PROTON cy + L-Arginine -> CO2 + Agmatine | cytosol | - | G-273 or G-7 or G-11428 or G-11429 or G-11430 or G-11431 or G-11432 or G-14582 or G-15131 or HS06971 or EG11501 or EG10959 | -
_AGMATINE_DEIMINASE_RXN_Brla | H2O + Agmatine -> Ammonia + N-Carbamoylputrescine | cytosol | - | G-1821 or G-29 or G-15132 | -
_AGMATIN_RXN_Brla | H2O + Agmatine -> Urea + Putrescine | cytosol | - | G-274 or HS04051 or EG10960 | -
_PRPPSYN_RXN_Brla | D-Ribose 5-phosphate + ATP <-> PROTON cy + 5-Phospho-alpha-D-ribose 1-diphosphate + AMP | cytosol | - | G-157 or HS07410 or HS02317 or HS11931 or EG10774 | -
_HOMOSERDEHYDROG_RXN_Brla | L-Aspartate 4-semialdehyde + NADH + PROTON cy <-> L-Homoserine + NAD+ | cytosol | - | EG10590 or EG10998 | -
_HOMOSERINE_O_ACETYLTRANSFERASE_RXN_Brla | L-Homoserine + Acetyl-CoA <-> O Acetyl L homoserine + CoA | cytosol | - | YNL277W or G-7084 or G-7144 or G-15490 | -
_ACETYLHOMOSER_CYS_RXN_Brla | O Acetyl L homoserine + Hydrogen sulfide -> PROTON cy + L-Homocysteine + Acetate | cytosol | - | YLR303W or G-7085 or G18NG-10215 | -
_RXN_16205_Brla | 4-Hydroxy-benzyl alcohol + 2 Azurinox <-> 4-Hydroxybenzaldehyde + 2 PROTON cy + 2 Azurinred | cytosol | - | G-44167 or G-44168 | -
_HYDROXYBENZALDEHYDE_OXIDATION_NADP_RXN_Brla | 4-Hydroxybenzaldehyde + NADP+ + H2O -> 4-Hydroxybenzoate + NADPH + 2 PROTON cy | cytosol | - | G-1725 or G-44179 | -
_RXN_9222_Brla | All-trans-Heptaprenyl diphosphate + 4-Hydroxybenzoate -> 3-[(2E,6E,10E,14E,18E,22E)-3,7,11,15,19,23,27-heptamethyloctacosa-2,6,10,14,18,22,26-heptaen-1-yl]-4-hydroxybenzoic acid + Diphosphate | cytosol | - | - | -
_25139_RXN_Brla | (2E,6E,10E,14E,18E,22E,26E,30E)-3,7,11,15,19,23,27,31,35-nonamethylhexatriaconta-2,6,10,14,18,22,26,30,34-nonaen-1-yl trihydrogen diphosphate + 4-Hydroxybenzoate -> 3-nonaprenyl-4-hydroxybenzoic acid + Diphosphate | cytosol | - | G-10583 or AT4G23660 or G-14898 | -
_RXN_9230_Brla | All trans Decaprenyl diphosphate + 4-Hydroxybenzoate -> 3-Decaprenyl-4-hydroxybenzoate + Diphosphate | cytosol | - | HS10617 or G-55025 or HS04454 | -
_4OHBENZOATE_OCTAPRENYLTRANSFER_RXN_Brla | All-trans-Octaprenyl diphosphate + 4-Hydroxybenzoate -> 3-Octaprenyl-4-hydroxybenzoate + Diphosphate | cytosol | - | EG11370 | -
_4_HYDROXYBENZOATE_3_MONOOXYGENASE_RXN_Brla | 4-Hydroxybenzoate + O2 + NADPH + PROTON cy -> 3,4-Dihydroxybenzoate + H2O + NADP+ | cytosol | - | G-8966 or G-8990 or G-11258 or G-58114 or G-58121 | -
_PROTOCATECHUATE_34_DIOXYGENASE_RXN_Brla | O2 + 3,4-Dihydroxybenzoate -> 2 PROTON cy + Cis,cis-Butadiene-1,2,4-tricarboxylate | cytosol | - | G-2286 or G-2285 or G-10854 or G-10853 | -
_RXN_16204_Brla | P-Cresol + 2 Azurinox + H2O <-> 4-Hydroxy-benzyl alcohol + 2 PROTON cy + 2 Azurinred | cytosol | - | G-44167 or G-44168 | -
_TOLUENE_4_MONOOXYGENASE_RXN_Brla | Toluene + O2 + NADH + PROTON cy -> P-Cresol + H2O + NAD+ | cytosol | - | G-1761 or G-1762 or G-1764 or G-1767 or G-1766 or G-1765 or G-8708 or G-8707 or G-8706 or G-8703 or G-8704 or G-8705 | -
_GLUTAMATE_DEHYDROGENASE_NADP__RXN_Brla | NADH + 2-Oxoglutarate + Ammonia + PROTON cy -> NAD+ + H2O + L-Glutamate | cytosol | - | G-205 or HS07548 or HS00018 or G-11934 | -
_RXN_8954_Brla | GDP-4-dehydro-6-deoxy-D-mannose + L-Glutamate -> 2-GDP-(2S,3S,6R)-3-hydroxy-5-amino-6-methyl-3,6-dihydro-2H-pyran + 2-Oxoglutarate + H2O + PROTON cy | cytosol | - | G-10352 | -
_ORNITHINE_GLU_AMINOTRANSFERASE_RXN_Brla | Ornithine + 2-Oxoglutarate <-> L-Glutamate + L-Glutamate 5-semialdehyde | cytosol | - | G-277 or G-5882 or HS00832 or YLR438W or G-8985 or G-14643 or AT5G46180 | -
_GLUTCYSLIG_RXN_Brla | L-Glutamate + L-Cysteine + ATP <-> Gamma-L-Glutamyl-L-cysteine + ADP + Phosphate + PROTON cy | cytosol | - | G-7664 or G-7663 or HS00434 or HS00071 or AT4G23100 or G-14594 or G-15982 or G-63034 or EG10418 | -
_GLUTATHIONE_SYN_RXN_Brla | Glycine + Gamma-L-Glutamyl-L-cysteine + ATP <-> Reduced glutathione + ADP + Phosphate + PROTON cy | cytosol | - | HS02174 or G-7662 or AT5G27380 or G-63035 or EG10419 | -
_RXN_2961_Brla | Formaldehyde + Reduced glutathione <-> Hydroxymethylglutathione | cytosol | - | G-3142 | -
_RXN_2962_Brla | Hydroxymethylglutathione + NAD+ -> S-Formylglutathione + NADH + PROTON cy | cytosol | - | G-3141 or G-3121 or YDL168W or HS10601 or EG50010 | -
_S_FORMYLGLUTATHIONE_HYDROLASE_RXN_Brla | S-Formylglutathione + H2O -> PROTON cy + Formate + Reduced glutathione | cytosol | - | G-3143 or EG12026 or G6208 | -
_ALLANTOATE_DEIMINASE_RXN_Brla | 2 PROTON cy + Allantoate + H2O -> (2S)-(carbamoylamino)glycine + Ammonia + CO2 | cytosol | - | AT4G20070 or G6285 | -
_URUR_RXN_Brla | (2S)-(carbamoylamino)glycine + H2O -> (-)-Ureidoglycolate + Ammonia | cytosol | - | AT4G17050 or G6284 | -
_UREIDOGLYCOLATE_HYDROLASE_RXN_Brla | 2 PROTON cy + H2O + (-)-Ureidoglycolate -> 2 Ammonia + CO2 + Glyoxylate | cytosol | - | AT5G43600 | -
_SALICYLATE_1_MONOOXYGENASE_RXN_Brla | 2 PROTON cy + Salicylate + O2 + NADH -> Catechol + CO2 + H2O + NAD+ | cytosol | - | G-9821 or G-10948 or G-11011 | -
_CATECHOL_12_DIOXYGENASE_RXN_Brla | Catechol + O2 -> 2 PROTON cy + Cis,cis-Muconate | cytosol | - | G-2485 or G-11012 or G-11205 | -
_RXN_15264_Brla | (S)-S-adenosyl-L-methionine + 3-[(1-carboxylatovinyl)oxy]benzoate + H2O <-> 3-{3-[(2R,3S,4R,5R)-5-(6-amino-9H-purin-9-yl)-3,4-dihydroxytetrahydrofuran-2-yl]propanoyl}benzoic acid + L-Methionine + Bicarbonate + PROTON cy | cytosol | - | G-17947 | -
_RXN_14910_Brla | 3-{3-[(2R,3S,4R,5R)-5-(6-amino-9H-purin-9-yl)-3,4-dihydroxytetrahydrofuran-2-yl]propanoyl}benzoic acid + H2O + PROTON cy -> Futalosine + Ammonia | cytosol | - | G-17733 | -
_RXN_9780_Brla | Futalosine + H2O -> De-hypoxanthine futalosine + Hypoxanthine | cytosol | - | G-10895 | -
_RXN_7682_Brla | Hypoxanthine + NAD+ + H2O -> Xanthine + NADH + PROTON cy | cytosol | - | AT4G34890 or G-11600 or HS08270 or G7487 or G7486 or G7485 | -
_RXN_10623_Brla | PROTON cy + All-trans-Octaprenyl diphosphate + 1,4-dihydroxy-6-naphthoate -> 2-Demethylmenaquinol 8 + Diphosphate + CO2 | cytosol | - | - | -
_URIDINEKIN_RXN_Brla | Uridine + ATP <-> PROTON cy + UMP + ADP | cytosol | - | AT5G40870 or HS05429 or HS07003 or YNR012W or EG11701 | -
_CYTIDEAM2_RXN_Brla | PROTON cy + H2O + Cytidine -> Uridine + Ammonia | cytosol | - | AT2G19570 or HS08334 or YLR245C or BSU25300 or EG10137 | -
_URIDINE_NUCLEOSIDASE_RXN_Brla | Uridine + H2O -> D-Ribose + Uracil | cytosol | - | AT2G36310 or YDR400W or EG11082 or EG12030 or G6358 | -
_RIBOKIN_RXN_Brla | ATP + D-Ribose <-> D-Ribose 5-phosphate + ADP + PROTON cy | cytosol | - | AT1G17160 or EG10818 | -
_PHOSPHORIBOKINASE_RXN_Brla | D-Ribose 5-phosphate + ATP <-> ADP + 1,5-di-O-phosphonato-alpha-D-ribofuranose + PROTON cy | cytosol | - | - | -
_RXN_15217_Brla | PROTON cy + 2-GDP-(2S,3S,6R)-3-hydroxy-5-amino-6-methyl-3,6-dihydro-2H-pyran <-> 2-GDP-(2S,3S,6R)-3-hydroxy-5-imino-6-methyloxane | cytosol | - | - | -
_RXN_15218_Brla | 2-GDP-(2S,3S,6R)-3-hydroxy-5-imino-6-methyloxane + H2O <-> ACAXSHCRYZSKNE-FFJBUIDMSA-L + Ammonia | cytosol | - | - | -
_RXN_8955_Brla | ACAXSHCRYZSKNE-FFJBUIDMSA-L + NADH + PROTON cy <-> GDP-beta-L-colitose + NAD+ | cytosol | - | G-10353 | -
_FCLREDUCT_RXN_Brla | GDP-4-dehydro-beta-L-fucose + NADPH + PROTON cy <-> GDP-beta-L-fucose + NADP+ | cytosol | - | AT1G73250 or EG11788 | -
_GLUC1PURIDYLTRANS_RXN_Brla | 1-O-phosphono-alpha-D-glucopyranose + UTP + PROTON cy <-> UDPglucose + Diphosphate | cytosol | - | G-146 or AT3G03250 or BSU35670 or G-8664 or HS10006 or MGI:2183447 or AT5G52560 or YKL035W or G-12068 or AT2G35020 or G-43855 or G-44003 or G-44701 or EG11319 | -
_UDPGLUCEPIM_RXN_Brla | HSCJRCZFDFQWRP-ABVWGUQPSA-L <-> UDPglucose | cytosol | - | G-4662 or AT1G12780 or BSU38860 or HS04117 or G-43852 or G-43853 or G185E-7913 or EG10362 | -
_GALACTURIDYLYLTRANS_RXN_Brla | UDPglucose + Alpha-D-Galactose 1-phosphate <-> HSCJRCZFDFQWRP-ABVWGUQPSA-L + 1-O-phosphono-alpha-D-glucopyranose | cytosol | - | G-12067 or HS06274 or EG10366 | -
_GLUCOSE_1_PHOSPHAT_RXN_Brla | H2O + 1-O-phosphono-alpha-D-glucopyranose -> Phosphate + D-Glucose | cytosol | - | EG10033 or EG11850 | -
_GLUCOKIN_RXN_Brla | D-Glucose + ATP -> D-Glucose 6-phosphate + ADP + PROTON cy | cytosol | - | G-4481 or G-4581 or HS02935 or YCL040W or G-14845 or G-4621 or HS08136 or HS08399 or HS08548 or G-9868 or AT2G19860 or AT4G29130 or EG12957 | -
_GLU6PDEHYDROG_RXN_Brla | D-Glucose 6-phosphate + NADP+ -> 6-phospho-D-glucono-1,5-lactone + NADPH + PROTON cy | cytosol | - | G-9944 or YNL241C or HS08467 or G-3206 or EG11221 | -
_6PGLUCONOLACT_RXN_Brla | 6-phospho-D-glucono-1,5-lactone + H2O -> PROTON cy + 6-Phospho-D-gluconate | cytosol | - | AT5G24400 or HS05370 or HS00614 or G6397 | -
_PGLUCONDEHYDRAT_RXN_Brla | 6-Phospho-D-gluconate -> 2-Dehydro-3-deoxy-D-gluconate 6-phosphate + H2O | cytosol | - | EG10257 | -
_RXN_9952_Brla | 6-Phospho-D-gluconate + NADP+ -> D-Ribulose 5-phosphate + CO2 + NADPH | cytosol | - | G-5301 or HS06949 or EG10411 | -
_DIOHBUTANONEPSYN_RXN_Brla | D-Ribulose 5-phosphate -> PROTON cy + Formate + 3,4-dihydroxy-2-butanone 4-phosphate | cytosol | - | G-11172 or G-11178 or AT5G64300 or EG10465 | -
_LYSDECARBOX_RXN_Brla | L-Lysine + PROTON cy -> 1,5-Diaminopentane + CO2 | cytosol | - | G-9554 or SCO2782 or G-11637 or G-11647 or G6094 or EG10131 | -
_ADENYLYLSULFKIN_RXN_Brla | Adenosine 5'-phosphosulfate + ATP <-> PROTON cy + 3'-Phosphoadenylyl sulfate + ADP | cytosol | - | YKL001C or AT2G14750 or AT4G39940 or HS07544 or HS06566 or EG10185 | -
_SULFATE_ADENYLYLTRANS_RXN_Brla | PROTON cy + Sulfate + ATP -> Adenosine 5'-phosphosulfate + Diphosphate | cytosol | - | YJR010W or AT3G22890 or AT4G14680 or AT5G43780 or AT1G19920 or G-9568 or G-9596 or G-12367 or G-12420 or G-12421 or HS07544 or HS06566 or G-18001 or G-18002 or EG10194 or EG10186 | -
_PYRROLINECARBREDUCT_RXN_Brla | (2S)-3,4-dihydro-2H-pyrrole-2-carboxylate + NADH + 2 PROTON cy -> L-Proline + NAD+ | cytosol | - | G-319 or G-80522 or HS06848 or YER023W or EG10769 | -
_PROLINE__TRNA_LIGASE_RXN_Brla | TRNA(Pro) + L-Proline + ATP <-> L-Prolyl-tRNA(Pro) + Diphosphate + AMP | cytosol | - | EG10770 | -
_PROLINE_RACEMASE_RXN_Brla | L-Proline -> (2R)-pyrrolidine-2-carboxylic acid | cytosol | - | G-9587 | -
_12141_RXN_Brla | (2R)-pyrrolidine-2-carboxylic acid + a PrdC protein with thiol/selenol residues <-> 5-Aminopentanoate + a PrdC protein with a selenide-sulfide bridge | cytosol | - | G-88 or G-320 | -
_BM_Amino_Acids_Brla | 0.000475423 L-Alanine + 0.000225199 L-Arginine + 0.000236767 L-Asparagine + 0.000279267 1-deoxy-1-(N6-lysino)-D-fructose + 4.5895e-05 L-Cysteine + 0.000416293 L-Glutamate + 0.000178292 L-Glutamine + 9.11846e-05 L-Histidine + 0.000469657 Glycine + 0.00024788 L-Isoleucine + 0.000364381 L-Leucine + 0.000263043 L-Lysine + 0.000183731 L-Phenylalanine + 0.000206267 L-Proline + 0.000221448 L-Serine + 0.000253423 L-Threonine + 7.34606e-05 L-Tryptophan + 0.000130224 L-Tyrosine + 0.000350543 L-Valine -> Amino_Acids | cytosol | - | - | -
_SPONTPRO_RXN_Brla | L-Glutamate 5-semialdehyde <-> PROTON cy + H2O + (2S)-3,4-dihydro-2H-pyrrole-2-carboxylate | cytosol | - | - | -
_24_DIAMINOPENTANOATE_DEHYDROGENASE_RXN_Brla | (2R,4S)-2,4-diaminopentanoate + H2O + NAD+ <-> (2R)-2-amino-4-oxopentanoate + Ammonia + NADH + PROTON cy | cytosol | - | G-11571 | -
_AKPTHIOL_RXN_Brla | CoA + (2R)-2-amino-4-oxopentanoate -> Acetyl-CoA + D-Alanine | cytosol | - | G-11572 or G-11573 | -
_RXN0_6512_Brla | 3-oxo-5,6-dehydrosuberyl-CoA + CoA <-> (E)-3,4-dehydroadipoyl-CoA + Acetyl-CoA | cytosol | - | G-12263 or HS00752 or YIL160C or G6718 | -
_RXN0_5055_Brla | Acetyl-CoA + a [carboxyl-carrier protein dimer]-N6-carboxybiotinyl-L-lysine <-> Malonyl-CoA + a [biotin carboxyl-carrier-protein dimer]-N6-biotinyl-L-lysine | cytosol | - | HS05598 or HS01211 or G185E-7559 or G185E-6463 or G-10369 or G-10368 or G-10367 or G-15073 or G-15074 or G-10474 or G-10475 or G-10476 or AT2G38040 or ATCG00500 or EG10217 or EG11647 | -
_BIOTIN_CARBOXYL_RXN_Brla | a [biotin carboxyl-carrier-protein dimer]-N6-biotinyl-L-lysine + Bicarbonate + ATP -> Phosphate + a [carboxyl-carrier protein dimer]-N6-carboxybiotinyl-L-lysine + ADP + PROTON cy | cytosol | - | HS05598 or HS01211 or G-10369 or G-10368 or G-10367 or G-15076 or G-10474 or G-10475 or G-10476 or AT5G35360 or EG10276 | -
_ASNSYNA_RXN_Brla | ATP + 1-deoxy-1-(N6-lysino)-D-fructose + Ammonia <-> Diphosphate + AMP + L-Asparagine + PROTON cy | cytosol | - | EG10092 or EG10091 | -
_ASPARAGINE__TRNA_LIGASE_RXN_Brla | TRNA(Asn) + L-Asparagine + ATP <-> L-Asparaginyl-tRNA(Asn) + Diphosphate + AMP | cytosol | - | G-10743 or EG10094 | -
_UGD_RXN_Brla | UDPglucose + 2 NAD+ + H2O <-> 2 NADH + 3 PROTON cy + UDP-D-glucuronate | cytosol | - | G-8608 or MGI:1306785 or G-17652 or G-44002 or BSU35580 or G7091 | -
_PYRAMKIN_RXN_Brla | ATP + Pyridoxamine <-> PROTON cy + ADP + Pyridoxamine 5'-phosphate | cytosol | - | G3O-10 or HS08466 or G7259 | -
_PHOSPHASERDECARB_RXN_Brla | Phosphatidylserine + PROTON cy <-> L-1-PHOSPHATIDYL-ETHANOLAMINE + CO2 | cytosol | - | HS01985 or AT5G57190 or AT4G25970 or AT4G16700 or EG10775 | -
_PHOSPHASERSYN_RXN_Brla | CDP-diacylglycerol(2-) + L-Serine <-> CMP + Phosphatidylserine + PROTON cy | cytosol | - | G-9858 or G-11081 or EG10781 | -
_41181_RXN_Brla | L-Threonine O-3-phosphate + PROTON cy -> D-1-Aminopropan-2-ol O-phosphate + CO2 | cytosol | - | G-9854 or G-500 or G-80556 | -
_RXN_8626_Brla | L-Threonine + ATP <-> L-Threonine O-3-phosphate + ADP + PROTON cy | cytosol | - | G-80557 or G-80556 or G-10070 | -
_SULFITE_REDUCT_RXN_Brla | 3 NADPH + 5 PROTON cy + Sulfite <-> Hydrogen sulfide + 3 NADP+ + 3 H2O | cytosol | - | YJR137C or YFR030W or EG10190 or EG10191 | -
_ACSERLY_RXN_Brla | O-Acetyl-L-serine + Hydrogen sulfide -> L-Cysteine + Acetate + PROTON cy | cytosol | - | AT4G14880 or AT2G43750 or AT3G59760 or G-16008 or G-58359 or EG10193 or EG10192 | -
_CYSTEINE__TRNA_LIGASE_RXN_Brla | TRNA(Cys) + L-Cysteine + ATP <-> L-Cysteinyl-tRNA(Cys) + Diphosphate + AMP | cytosol | - | EG10196 | -
_RXN_12588_Brla | Unsulfurated-Sulfur-Acceptors + L-Cysteine -> L-Alanine + S-sulfanyl-[sulfur acceptor] | cytosol | - | G6906 or G3O-29283 or BSU29590 or HS01304 or G7325 | -
_NAD_KIN_RXN_Brla | NAD+ + ATP <-> PROTON cy + NADP+ + ADP | cytosol | - | AT3G21070 or AT1G21640 or G3O-31684 or G3O-30162 or G3O-34081 or HS00233 or EG12192 | -
_2771_RXN_Brla | PROTON cy + NMN + ATP <-> NAD+ + Diphosphate | cytosol | - | G-6301 or G-6302 or G-9458 or YLR328W or YGR010W or HS10701 or HS08173 or HS08953 or EG11335 | -
_RXN_6201_Brla | PROTON cy + 5-Hydroxy-2-oxo-4-ureido-2,5-dihydro-1H-imidazole-5-carboxylate -> (S)(+)-Allantoin + CO2 | cytosol | - | AT5G58220 or G-12586 | -
_ALLANTOINASE_RXN_Brla | (S)(+)-Allantoin + H2O -> PROTON cy + Allantoate | cytosol | - | YIR027C or G-9069 or AT4G04955 or G6281 | -
_SORBDEG_PWY_Brla | D-Sorbitol 6-phosphate + NAD+ <-> Beta-D-Fructose 6-phosphate + NADH + PROTON cy | cytosol | - | G-134 or G-9972 or EG10971 | -
_GLUCOSAMINE_6_P_DEAMIN_RXN_Brla | 2-amino-2-deoxy-6-O-phosphono-alpha-D-glucopyranose + H2O <-> Beta-D-Fructose 6-phosphate + Ammonia | cytosol | - | G-9983 or G-10030 or G-14623 or EG10633 | -
_RXN_8506_Brla | NAD+ + FADH2 <-> FAD + NADH + 2 PROTON cy | cytosol | - | G-11234 or G-11526 or G-80420 or G-80421 or G-80422 or EG10334 | -
_RXN0_5224_Brla | Bicarbonate + PROTON cy <-> CO2 + H2O | cytosol | - | G-11111 or AT3G01500 or G-43870 or G-43871 or HS05785 or TX72_RS11470 or TX72_RS09430 or TX72_RS01030 or TX72_RS11455 or TX72_RS11460 or TX72_RS11590 or TX72_RS11465 or TX72_RS01040 or TX72_RS01035 or TX72_RS07640 or TX72_RS11390 or TX72_RS10380 or TX72_RS11185 or TX72_RS08620 or TX72_RS08625 or TX72_RS08615 or EG10176 or EG12319 | -
_RXN_9660_Brla | Trans-Dec-2-enoyl-[acyl-carrier protein] + NADH + PROTON cy <-> Decanoyl-ACP (n-C10:0ACP) + NAD+ | cytosol | - | G-10792 or G185E-6762 or EG11528 | -
_PMPOXI_RXN_Brla | O2 + H2O + Pyridoxamine 5'-phosphate -> Ammonia + Hydrogen peroxide + Pyridoxal 5'-phosphate | cytosol | - | G-15540 or YBR035C or HS03105 or EG11487 | -
_UDP_GLUCURONATE_4_EPIMERASE_RXN_Brla | UDP-D-glucuronate <-> UDPgalacturonate | cytosol | - | AT2G45310 or G-17651 | -
_SERINE_O_ACETTRAN_RXN_Brla | L-Serine + Acetyl-CoA <-> O-Acetyl-L-serine + CoA | cytosol | - | AT3G13110 or AT1G55920 or AT5G56760 or G-16007 or EG10187 | -
_RXN_2425_Brla | (E)-3,4-dehydroadipoyl-CoA + H2O <-> (3S)-3-Hydroxyadipyl-CoA | cytosol | - | G-12264 | -
_RXN0_5227_Brla | CPD0-1082 + H2O <-> (2S,6R)-2-azaniumyl-6-{[(4R)-4-{[(2S)-2-azaniumylpropanoyl]amino}-4-carboxylatobutanoyl]amino}heptanedioate + D-Alanine | cytosol | - | G-55110 or G7147 or G6621 | -
_RXN_18014_Brla | ATP + D-Alanine + D-alanine-carrier-protein <-> D-Ala-DltC + AMP + Diphosphate | cytosol | - | G-44720 or G-44690 or BSU38500 or G-44671 or G-63040 | -
_URACIL_PRIBOSYLTRANS_RXN_Brla | 5-Phospho-alpha-D-ribose 1-diphosphate + Uracil -> Diphosphate + UMP | cytosol | - | YHR128W or AT3G53900 or EG11332 | -
_RXN_12002_Brla | ATP + UMP <-> ADP + UDP | cytosol | - | HS08663 or AT5G26667 or YKL024C or EG11539 | -
_XANTHOSINEPHOSPHORY_RXN_Brla | Xanthosine + Phosphate <-> Xanthine + Alpha-D-Ribose 1-phosphate | cytosol | - | HS02151 or G85 or EG12159 | -